Pathway: Metabolic pathways - Shewanella xiamenensis (part 4 of 8)
KEGG pathway sxm01100
Organism: Shewanella xiamenensis (Prokaryotes > Bacteria > other Gammaproteobacteria > Shewanella)
Genes are placed on KEGG's reference pathway by orthology. The organism may not use every step.

Assimilatory sulfate reduction, sulfate => H2S (module M00176, complete in this genome)
Step 3: 3'-Phosphoadenylyl sulfate <=> Sulfite. Thioredoxin + 3'-Phosphoadenylyl sulfate <=> Thioredoxin disulfide + Sulfite + Adenosine 3',5'-bisphosphate (R02021, EC 1.8.4.8). Catalysed by phosphoadenosine phosphosulfate reductase: MKD32_04490.
Step 4: Sulfite <=> Hydrogen sulfide. Hydrogen sulfide + 3 NADP+ + 3 H2O <=> Sulfite + 3 NADPH + 3 H+ (R00858, EC 1.8.1.2). Catalysed by sulfite reductase (NADPH) flavoprotein alpha-component: MKD32_04480; sulfite reductase (NADPH) hemoprotein beta-component: cysI (MKD32_04485).

Glycine cleavage system (module M00621, complete in this genome)
Step 1: Glycine + Lipoylprotein <=> [Protein]-S8-aminomethyldihydrolipoyllysine + CO2 (R03425, EC 1.4.4.2). Catalysed by glycine cleavage system P protein (glycine dehydrogenase): gcvP (MKD32_17395).
Step 2: [Protein]-S8-aminomethyldihydrolipoyllysine + Tetrahydrofolate <=> Dihydrolipoylprotein + 5,10-Methylenetetrahydrofolate + Ammonia (R04125, EC 2.1.2.10). Catalysed by glycine cleavage system T protein (aminomethyltransferase): gcvT (MKD32_17405).
Step 3: Dihydrolipoylprotein <=> Lipoylprotein. Dihydrolipoylprotein + NAD+ <=> Lipoylprotein + NADH + H+ (R03815, EC 1.8.1.4). Catalysed by dihydrolipoyl dehydrogenase: lpdA.
Step 4: From the substrate of step 2: Glycine + Tetrahydrofolate <=> Ammonia + 5,10-Methylenetetrahydrofolate. Glycine + Tetrahydrofolate + NAD+ <=> 5,10-Methylenetetrahydrofolate + Ammonia + CO2 + NADH + H+ (R01221, EC 1.4.1.27). Catalysed by glycine cleavage system P protein (glycine dehydrogenase): gcvP; dihydrolipoyl dehydrogenase: lpdA; glycine cleavage system T protein (aminomethyltransferase): gcvT; glycine cleavage system H protein: gcvH (MKD32_17400).

Leucine biosynthesis, 2-oxoisovalerate => 2-oxoisocaproate (module M00432, complete in this genome)
Step 1: 3-Methyl-2-oxobutanoic acid + Acetyl-CoA <=> alpha-Isopropylmalate. alpha-Isopropylmalate + CoA <=> Acetyl-CoA + 3-Methyl-2-oxobutanoic acid + H2O (R01213, EC 2.3.3.13). Catalysed by 2-isopropylmalate synthase: leuA (MKD32_02395).
Step 2: alpha-Isopropylmalate => (2R,3S)-3-Isopropylmalate. alpha-Isopropylmalate <=> 2-Isopropylmaleate + H2O (R03968, EC 4.2.1.33). Catalysed by 3-isopropylmalate/(R)-2-methylmalate dehydratase large subunit: leuC (MKD32_02405); 3-isopropylmalate/(R)-2-methylmalate dehydratase small subunit: leuD (MKD32_02410). Then: (2R,3S)-3-Isopropylmalate <=> 2-Isopropylmaleate + H2O (R04001, EC 4.2.1.33). Catalysed by 3-isopropylmalate/(R)-2-methylmalate dehydratase large subunit: leuC; 3-isopropylmalate/(R)-2-methylmalate dehydratase small subunit: leuD.
Step 3: (2R,3S)-3-Isopropylmalate <=> 4-Methyl-2-oxopentanoate. (2R,3S)-3-Isopropylmalate + NAD+ <=> (2S)-2-Isopropyl-3-oxosuccinate + NADH + H+ (R04426, EC 1.1.1.85). Catalysed by 3-isopropylmalate dehydrogenase: leuB (MKD32_02400). Then: 4-Methyl-2-oxopentanoate + CO2 <=> (2S)-2-Isopropyl-3-oxosuccinate (R01652). Non-enzymatic.

dTDP-L-Rha biosynthesis, Glc-1P => dTDP-L-Rha (module M00793, complete in this genome)
Step 1: D-Glucose 1-phosphate <=> dTDP-glucose. dTTP + D-Glucose 1-phosphate <=> Diphosphate + dTDP-glucose (R02328, EC 2.7.7.24). Catalysed by glucose-1-phosphate thymidylyltransferase: rfbA (MKD32_06890), rfbA (MKD32_06995).
Step 2: dTDP-glucose <=> dTDP-4-oxo-6-deoxy-D-glucose. dTDP-glucose <=> dTDP-4-oxo-6-deoxy-D-glucose + H2O (R06513, EC 4.2.1.46). Catalysed by dTDP-glucose 4,6-dehydratase: rfbB (MKD32_06885).
Step 3: dTDP-4-oxo-6-deoxy-D-glucose <=> dTDP-4-dehydro-beta-L-rhamnose (R06514, EC 5.1.3.13). Catalysed by dTDP-4-dehydrorhamnose 3,5-epimerase: rfbC (MKD32_07000).
Step 4: dTDP-4-dehydro-beta-L-rhamnose <=> dTDP-L-rhamnose. dTDP-L-rhamnose + NADP+ <=> dTDP-4-dehydro-beta-L-rhamnose + NADPH + H+ (R02777, EC 1.1.1.133). Catalysed by dTDP-4-dehydrorhamnose reductase: MKD32_02685, rfbD (MKD32_13605).

Glycogen biosynthesis, glucose-1P => glycogen/starch (module M00854, complete in this genome)
Step 1: D-Glucose 1-phosphate <=> UDP-glucose. UTP + D-Glucose 1-phosphate <=> Diphosphate + UDP-glucose (R00289, EC 2.7.7.9). Catalysed by UTP--glucose-1-phosphate uridylyltransferase: galU (MKD32_13555).
Step 2: UDP-glucose <=> Amylose. Reaction R00292. No gene is listed for this step.
Step 3: From the substrate of step 1: D-Glucose 1-phosphate <=> ADP-glucose. ATP + D-Glucose 1-phosphate <=> Diphosphate + ADP-glucose (R00948, EC 2.7.7.27). Catalysed by glucose-1-phosphate adenylyltransferase: glgC (MKD32_14250).
Step 4: ADP-glucose <=> Amylose. ADP-glucose + Amylose <=> ADP + Amylose (R02421, EC 2.4.1.21). Catalysed by starch synthase: MKD32_14245.
Step 5: Amylose <=> Starch (R02110, EC 2.4.1.18). Catalysed by 1,4-alpha-glucan branching enzyme: glgB (MKD32_14265).

Lipoic acid biosynthesis, plants and bacteria, octanoyl-ACP => dihydrolipoyl-E2/H (module M00881, complete in this genome)
Step 1: Octanoyl-[acp] <=> [Lipoyl-carrier protein E2]-N6-octanoyl-L-lysine. Octanoyl-[acp] + Lipoyl-carrier protein E2 <=> [Lipoyl-carrier protein E2]-N6-octanoyl-L-lysine + Acyl-carrier protein (R12427, EC 2.3.1.181). Catalysed by lipoyl(octanoyl) transferase: lipB (MKD32_15680).
Step 2: [Lipoyl-carrier protein E2]-N6-octanoyl-L-lysine <=> Enzyme N6-(dihydrolipoyl)lysine. [Lipoyl-carrier protein E2]-N6-octanoyl-L-lysine + [Fe-S] cluster scaffold protein carrying a [4Fe-4S]2+ cluster + 2 S-Adenosyl-L-methionine + 2 Reduced [2Fe-2S] ferredoxin + 8 H+ <=> Enzyme N6-(dihydrolipoyl)lysine + [Fe-S] cluster scaffold protein + 2 Hydrogen sulfide + 4 Fe2+ + 2 L-Methionine + 2 5'-Deoxyadenosine + 2 Oxidized [2Fe-2S] ferredoxin (R12423, EC 2.8.1.8). Catalysed by lipoyl synthase: lipA (MKD32_15685).
Step 3: From the substrate of step 1: Octanoyl-[acp] <=> [Glycine cleavage system H]-N6-octanoyl-L-lysine. Octanoyl-[acp] + Glycine cleavage system H <=> [Glycine cleavage system H]-N6-octanoyl-L-lysine + Acyl-carrier protein (R12428, EC 2.3.1.181). Catalysed by lipoyl(octanoyl) transferase: lipB.
Step 4: [Glycine cleavage system H]-N6-octanoyl-L-lysine <=> Dihydrolipoylprotein. [Glycine cleavage system H]-N6-octanoyl-L-lysine + [Fe-S] cluster scaffold protein carrying a [4Fe-4S]2+ cluster + 2 S-Adenosyl-L-methionine + 2 Reduced [2Fe-2S] ferredoxin + 8 H+ <=> Dihydrolipoylprotein + [Fe-S] cluster scaffold protein + 2 Hydrogen sulfide + 4 Fe2+ + 2 L-Methionine + 2 5'-Deoxyadenosine + 2 Oxidized [2Fe-2S] ferredoxin (R12424, EC 2.8.1.8). Catalysed by lipoyl synthase: lipA.

UDP-MurNAc biosynthesis, anhMurNAc => UDP-MurNAc (module M00996, complete in this genome)
Step 1: 1,6-Anhydro-N-acetyl-beta-muramate <=> N-Acetylmuramic acid 6-phosphate. ATP + 1,6-Anhydro-N-acetyl-beta-muramate + H2O <=> ADP + N-Acetylmuramic acid 6-phosphate (R12755, EC 2.7.1.170). Catalysed by anhydro-N-acetylmuramic acid kinase: MKD32_15005.
Step 2: N-Acetylmuramic acid 6-phosphate <=> N-Acetylmuramate. N-Acetylmuramic acid 6-phosphate + H2O <=> N-Acetylmuramate + Orthophosphate (R11785, EC 3.1.3.105). Catalysed by N-acetyl-D-muramate 6-phosphate phosphatase: MKD32_09825.
Step 3: N-Acetylmuramate <=> N-Acetylmuramic acid alpha-1-phosphate. N-Acetylmuramate + ATP <=> N-Acetylmuramic acid alpha-1-phosphate + ADP (R11024, EC 2.7.1.221). Catalysed by N-acetylmuramate 1-kinase: MKD32_04835.
Step 4: N-Acetylmuramic acid alpha-1-phosphate <=> UDP-N-acetylmuramate. N-Acetylmuramic acid alpha-1-phosphate + UTP <=> UDP-N-acetylmuramate + Diphosphate (R11025, EC 2.7.7.99). Catalysed by N-acetyl-alpha-D-muramate 1-phosphate uridylyltransferase: MKD32_04840.

Serine biosynthesis, glycerate-3P => serine (module M00020, complete in this genome)
Step 1: 3-Phospho-D-glycerate <=> 3-Phosphonooxypyruvate. 3-Phospho-D-glycerate + NAD+ <=> 3-Phosphonooxypyruvate + NADH + H+ (R01513, EC 1.1.1.95). Catalysed by D-3-phosphoglycerate dehydrogenase / 2-oxoglutarate reductase: serA (MKD32_17045).
Step 2: 3-Phosphonooxypyruvate <=> O-Phospho-L-serine. O-Phospho-L-serine + 2-Oxoglutarate <=> 3-Phosphonooxypyruvate + L-Glutamate (R04173, EC 2.6.1.52). Catalysed by phosphoserine aminotransferase: serC.
Step 3: O-Phospho-L-serine <=> L-Serine. O-Phospho-L-serine + H2O <=> L-Serine + Orthophosphate (R00582, EC 3.1.3.3). Catalysed by phosphoserine phosphatase: serB (MKD32_15370).

Phenylalanine biosynthesis, chorismate => phenylpyruvate => phenylalanine (module M00024, complete in this genome)
Step 1: Chorismate <=> Prephenate (R01715, EC 5.4.99.5). Catalysed by chorismate mutase / prephenate dehydratase: MKD32_14740; chorismate mutase / prephenate dehydrogenase: tyrA (MKD32_14765).
Step 2: Prephenate <=> Phenylpyruvate. Prephenate <=> Phenylpyruvate + H2O + CO2 (R01373, EC 4.2.1.51). Catalysed by chorismate mutase / prephenate dehydratase: MKD32_14740.
Step 3: Phenylpyruvate <=> L-Phenylalanine. L-Phenylalanine + 2-Oxoglutarate <=> Phenylpyruvate + L-Glutamate (R00694, EC 2.6.1.1, 2.6.1.57, 2.6.1.9). Catalysed by aspartate aminotransferase: MKD32_09860; histidinol-phosphate aminotransferase: hisC; aromatic-amino-acid transaminase: MKD32_10370.

Proline biosynthesis, glutamate => proline (module M00015, complete in this genome)
Step 1: L-Glutamate <=> L-Glutamyl 5-phosphate. ATP + L-Glutamate <=> ADP + L-Glutamyl 5-phosphate (R00239, EC 2.7.2.11). Catalysed by glutamate 5-kinase: proB (MKD32_15845), proB (MKD32_20120).
Step 2: L-Glutamyl 5-phosphate <=> L-Glutamate 5-semialdehyde. L-Glutamate 5-semialdehyde + Orthophosphate + NADP+ <=> L-Glutamyl 5-phosphate + NADPH + H+ (R03313, EC 1.2.1.41). Catalysed by glutamate-5-semialdehyde dehydrogenase: MKD32_15840, MKD32_20125.
Step 3: L-Glutamate 5-semialdehyde <=> (S)-1-Pyrroline-5-carboxylate. L-Glutamate 5-semialdehyde <=> (S)-1-Pyrroline-5-carboxylate + H2O (R03314). Non-enzymatic.
Step 4: (S)-1-Pyrroline-5-carboxylate <=> L-Proline. L-Proline + NADP+ <=> (S)-1-Pyrroline-5-carboxylate + NADPH + H+ (R01251, EC 1.5.1.2). Catalysed by pyrroline-5-carboxylate reductase: proC (MKD32_06205).

Phosphatidylethanolamine (PE) biosynthesis, PA => PS => PE (module M00093, complete in this genome)
Step 1: Phosphatidate <=> CDP-diacylglycerol. CTP + Phosphatidate <=> Diphosphate + CDP-diacylglycerol (R01799, EC 2.7.7.41). Catalysed by phosphatidate cytidylyltransferase: MKD32_13690.
Step 2: CDP-diacylglycerol <=> Phosphatidylserine. CDP-diacylglycerol + L-Serine <=> CMP + Phosphatidylserine (R01800, EC 2.7.8.8). Catalysed by CDP-diacylglycerol---serine O-phosphatidyltransferase: pssA (MKD32_09925); CDP-diacylglycerol---serine O-phosphatidyltransferase: pssA (MKD32_05045).
Step 3: Phosphatidylserine <=> Phosphatidylethanolamine. Phosphatidylserine <=> Phosphatidylethanolamine + CO2 (R02055, EC 4.1.1.65). Catalysed by phosphatidylserine decarboxylase: asd (MKD32_18060).

Arginine biosynthesis, ornithine => arginine (module M00844, complete in this genome)
Step 1: Carbamoyl phosphate + L-Ornithine <=> L-Citrulline. Carbamoyl phosphate + L-Ornithine <=> Orthophosphate + L-Citrulline (R01398, EC 2.1.3.3). Catalysed by ornithine carbamoyltransferase: MKD32_01305.
Step 2: L-Citrulline + L-Aspartate <=> N-(L-Arginino)succinate. ATP + L-Citrulline + L-Aspartate <=> AMP + Diphosphate + N-(L-Arginino)succinate (R01954, EC 6.3.4.5). Catalysed by argininosuccinate synthase: MKD32_01310.
Step 3: N-(L-Arginino)succinate <=> L-Arginine + Fumarate. N-(L-Arginino)succinate <=> Fumarate + L-Arginine (R01086, EC 4.3.2.1). Catalysed by argininosuccinate lyase: argH (MKD32_01315).

Cysteine biosynthesis, serine => cysteine (module M00021, complete in this genome)
Step 1: L-Serine <=> O-Acetyl-L-serine. L-Serine + Acetyl-CoA <=> O-Acetyl-L-serine + CoA (R00586, EC 2.3.1.30). Catalysed by serine O-acetyltransferase: cysE (MKD32_10955).
Step 2: O-Acetyl-L-serine + Hydrogen sulfide <=> L-Cysteine. O-Acetyl-L-serine + Hydrogen sulfide <=> L-Cysteine + Acetate (R00897, EC 2.5.1.47). Catalysed by cysteine synthase: cysK (MKD32_07870).

Glutathione biosynthesis, glutamate => glutathione (module M00118, complete in this genome)
Step 1: L-Glutamate <=> gamma-L-Glutamyl-L-cysteine. ATP + L-Glutamate + L-Cysteine <=> ADP + Orthophosphate + gamma-L-Glutamyl-L-cysteine (R00894, EC 6.3.2.2). Catalysed by glutamate---cysteine ligase: gshA (MKD32_05090).
Step 2: gamma-L-Glutamyl-L-cysteine <=> Glutathione. ATP + gamma-L-Glutamyl-L-cysteine + Glycine <=> ADP + Orthophosphate + Glutathione (R00497, EC 6.3.2.3). Catalysed by glutathione synthase: gshB (MKD32_17165).

Phosphate acetyltransferase-acetate kinase pathway, acetyl-CoA => acetate (module M00579, complete in this genome)
Step 1: Acetyl-CoA <=> Acetyl phosphate. Acetyl-CoA + Orthophosphate <=> CoA + Acetyl phosphate (R00230, EC 2.3.1.8). Catalysed by phosphate acetyltransferase: pta (MKD32_07820).
Step 2: Acetyl phosphate <=> Acetate. ATP + Acetate <=> ADP + Acetyl phosphate (R00315, EC 2.7.2.1). Catalysed by acetate kinase: ackA (MKD32_07825).

Proline degradation, proline => glutamate (module M00970, complete in this genome)
Step 1: L-Proline <=> (S)-1-Pyrroline-5-carboxylate. L-Proline + Quinone <=> (S)-1-Pyrroline-5-carboxylate + Hydroquinone (R01253, EC 1.5.5.2). Catalysed by RHH-type transcriptional regulator, proline utilization regulon repressor / proline dehydrogenase / delta 1-pyrroline-5-carboxylate dehydrogenase: putA (MKD32_04315).
Step 2: (S)-1-Pyrroline-5-carboxylate <=> L-Glutamate 5-semialdehyde. L-Glutamate 5-semialdehyde <=> (S)-1-Pyrroline-5-carboxylate + H2O (R03314). Non-enzymatic.
Step 3: L-Glutamate 5-semialdehyde <=> L-Glutamate. L-Glutamate 5-semialdehyde + NADP+ + H2O <=> L-Glutamate + NADPH + H+ (R13148, EC 1.2.1.88). Catalysed by RHH-type transcriptional regulator, proline utilization regulon repressor / proline dehydrogenase / delta 1-pyrroline-5-carboxylate dehydrogenase: putA.

UDP-GlcA/GalA biosynthesis, UDP-Glc => UDP-GlcA => UDP-GalA (module M00999, complete in this genome)
Step 1: UDP-glucose <=> UDP-glucuronate. UDP-glucose + H2O + 2 NAD+ <=> UDP-glucuronate + 2 NADH + 2 H+ (R00286, EC 1.1.1.22). Catalysed by UDPglucose 6-dehydrogenase: MKD32_20305.
Step 2: UDP-glucuronate <=> UDP-D-galacturonate (R01385, EC 5.1.3.6). Catalysed by UDP-glucuronate 4-epimerase: MKD32_20310.

Reductive pentose phosphate cycle (Calvin cycle) (module M00165, partly present)
Step 1: CO2 + D-Ribulose 1,5-bisphosphate <=> 3-Phospho-D-glycerate. Reaction R00024. No gene is listed for this step.
Step 2: 3-Phospho-D-glycerate <=> 3-Phospho-D-glyceroyl phosphate. Reaction R01512 (MKD32_16715), as in step 4 of module M00003.
Step 3: 3-Phospho-D-glyceroyl phosphate <=> D-Glyceraldehyde 3-phosphate. Reaction R01061 (MKD32_10390, gap), as in step 5 of module M00003.
Step 4: D-Glyceraldehyde 3-phosphate <=> Glycerone phosphate. Reaction R01015 (tpiA), as in step 6 of module M00003.
Step 5: D-Glyceraldehyde 3-phosphate + Glycerone phosphate <=> D-Fructose 1,6-bisphosphate. Reaction R01068 (fba), as in step 7 of module M00003.
Step 6: D-Fructose 1,6-bisphosphate <=> D-Fructose 6-phosphate. Reaction R00762 (MKD32_03420), as in step 8 of module M00003.
Step 7: D-Fructose 6-phosphate + D-Glyceraldehyde 3-phosphate <=> D-Erythrose 4-phosphate + D-Xylulose 5-phosphate. Reaction R01067 (tkt), as in step 8 of module M00004.
Step 8: D-Erythrose 4-phosphate + Glycerone phosphate <=> Sedoheptulose 1,7-bisphosphate. Sedoheptulose 1,7-bisphosphate <=> Glycerone phosphate + D-Erythrose 4-phosphate (R01829, EC 4.1.2.13). Catalysed by fructose-bisphosphate aldolase, class II: fba.
Step 9: From the product of step 7: D-Erythrose 4-phosphate + D-Fructose 6-phosphate <=> Sedoheptulose 7-phosphate + D-Glyceraldehyde 3-phosphate. Reaction R08575 (tal), as in step 7 of module M00004.
Step 10: From the product of step 8: Sedoheptulose 1,7-bisphosphate <=> Sedoheptulose 7-phosphate. Reaction R01845. No gene is listed for this step.
Step 11: Sedoheptulose 7-phosphate + D-Glyceraldehyde 3-phosphate <=> D-Ribose 5-phosphate + D-Xylulose 5-phosphate. Reaction R01641 (tkt), as in step 6 of module M00004.
Step 12: D-Ribose 5-phosphate <=> D-Ribulose 5-phosphate. Reaction R01056 (rpiA), as in step 5 of module M00004.
Step 13: From the product of step 11: D-Xylulose 5-phosphate <=> D-Ribulose 5-phosphate. Reaction R01529 (rpe), as in step 4 of module M00004.
Step 14: D-Ribulose 5-phosphate <=> D-Ribulose 1,5-bisphosphate. ATP + D-Ribulose 5-phosphate <=> ADP + D-Ribulose 1,5-bisphosphate (R01523, EC 2.7.1.19). Catalysed by phosphoribulokinase: MKD32_16960.

Heme biosynthesis, plants and bacteria, glutamate => heme (module M00121, partly present)
Step 1: L-Glutamate <=> L-Glutamyl-tRNA(Glu). Reaction R05578. No gene is listed for this step.
Step 2: L-Glutamyl-tRNA(Glu) <=> (S)-4-Amino-5-oxopentanoate. L-Glutamyl-tRNA(Glu) + NADPH + H+ <=> (S)-4-Amino-5-oxopentanoate + tRNA(Glu) + NADP+ (R04109, EC 1.2.1.70). Catalysed by glutamyl-tRNA reductase: hemA (MKD32_04045).
Step 3: (S)-4-Amino-5-oxopentanoate <=> 5-Aminolevulinate. 5-Aminolevulinate <=> (S)-4-Amino-5-oxopentanoate (R02272, EC 5.4.3.8). Catalysed by glutamate-1-semialdehyde 2,1-aminomutase: hemL (MKD32_15045).
Step 4: 5-Aminolevulinate <=> Porphobilinogen. 2 5-Aminolevulinate <=> Porphobilinogen + 2 H2O (R00036, EC 4.2.1.24). Catalysed by porphobilinogen synthase: hemB (MKD32_02560), hemB (MKD32_10830).
Step 5: Porphobilinogen <=> Hydroxymethylbilane. 4 Porphobilinogen + H2O <=> Hydroxymethylbilane + 4 Ammonia (R00084, EC 2.5.1.61). Catalysed by hydroxymethylbilane synthase: hemC (MKD32_02155).
Step 6: Hydroxymethylbilane <=> Uroporphyrinogen III. Hydroxymethylbilane <=> Uroporphyrinogen III + H2O (R03165, EC 4.2.1.75). Catalysed by uroporphyrinogen-III synthase: MKD32_02150.
Step 7: Uroporphyrinogen III <=> Coproporphyrinogen III. Uroporphyrinogen III <=> Coproporphyrinogen III + 4 CO2 (R03197, EC 4.1.1.37). Catalysed by uroporphyrinogen decarboxylase: hemE (MKD32_18765).
Step 8: Coproporphyrinogen III <=> Protoporphyrinogen IX. Coproporphyrinogen III + Oxygen <=> Protoporphyrinogen IX + 2 CO2 + 2 H2O (R03220, EC 1.3.3.3). Catalysed by coproporphyrinogen III oxidase: hemF (MKD32_00155). Alternatively: Coproporphyrinogen III + 2 S-Adenosyl-L-methionine <=> Protoporphyrinogen IX + 2 CO2 + 2 L-Methionine + 2 5'-Deoxyadenosine (R06895, EC 1.3.98.3). Catalysed by oxygen-independent coproporphyrinogen III oxidase: hemN (MKD32_20420).
Step 9: Protoporphyrinogen IX <=> Protoporphyrin. Protoporphyrinogen IX + 3 Quinone <=> Protoporphyrin + 3 Hydroquinone (R09489, EC 1.3.5.3). Catalysed by menaquinone-dependent protoporphyrinogen oxidase: hemG (MKD32_00090), hemG (MKD32_00100), hemG (MKD32_04555).
Step 10: Protoporphyrin <=> Heme. Protoporphyrin + Fe2+ <=> Heme + 2 H+ (R00310, EC 4.98.1.1). Catalysed by protoporphyrin/coproporphyrin ferrochelatase: hemH (MKD32_06230), hemH (MKD32_11905).

Reductive citrate cycle (Arnon-Buchanan cycle) (module M00173, partly present)
Step 1: Acetyl-CoA <=> Pyruvate. Reaction R01196 or R10866. No gene is listed for this step.
Step 2: Pyruvate <=> Phosphoenolpyruvate. ATP + Pyruvate + H2O <=> AMP + Phosphoenolpyruvate + Orthophosphate (R00199, EC 2.7.9.2). Catalysed by pyruvate, water dikinase: ppsA (MKD32_08810).
Step 3: Phosphoenolpyruvate <=> Oxaloacetate. Orthophosphate + Oxaloacetate <=> H2O + Phosphoenolpyruvate + CO2 (R00345, EC 4.1.1.31). Catalysed by phosphoenolpyruvate carboxylase: ppc (MKD32_01290).
Step 4: Oxaloacetate <=> (S)-Malate. Reaction R00342 (mdh), as in step 10 of module M00009.
Step 5: (S)-Malate <=> Fumarate. Reaction R01082 (MKD32_08950), as in step 9 of module M00009.
Step 6: Fumarate <=> Succinate. Reaction R02164 (MKD32_18940, sdhA, MKD32_12330, sdhC, sdhD, MKD32_18935, MKD32_18945, MKD32_18950), as in step 8 of module M00009.
Step 7: Succinate <=> Succinyl-CoA. Reaction R00405 (sucD, sucC), as in step 7 of module M00009.
Step 8: Succinyl-CoA <=> 2-Oxoglutarate. Reaction R01197. No gene is listed for this step.
Step 9: 2-Oxoglutarate <=> Isocitrate. Reaction R00267 (MKD32_08875), as in step 3 of module M00009.
Step 10: Isocitrate <=> cis-Aconitate. Reaction R01900 (acnB), as in step 2 of module M00009.
Step 11: cis-Aconitate <=> Citrate. Reaction R01325 (acnB), as in step 2 of module M00009.
Step 12: Citrate <=> (3S)-Citryl-CoA. Reaction R01322. No gene is listed for this step.
Step 13: (3S)-Citryl-CoA <=> Oxaloacetate + Acetyl-CoA. Reaction R00354. No gene is listed for this step.

C5 isoprenoid biosynthesis, non-mevalonate pathway (module M00096, partly present)
Step 1: D-Glyceraldehyde 3-phosphate + Pyruvate <=> 1-Deoxy-D-xylulose 5-phosphate. Pyruvate + D-Glyceraldehyde 3-phosphate <=> 1-Deoxy-D-xylulose 5-phosphate + CO2 (R05636, EC 2.2.1.7). Catalysed by 1-deoxy-D-xylulose-5-phosphate synthase: MKD32_06530, dxs (MKD32_14155).
Step 2: 1-Deoxy-D-xylulose 5-phosphate <=> 2-C-Methyl-D-erythritol 4-phosphate. 2-C-Methyl-D-erythritol 4-phosphate + NADP+ <=> 1-Deoxy-D-xylulose 5-phosphate + NADPH + H+ (R05688, EC 1.1.1.267). Catalysed by 1-deoxy-D-xylulose-5-phosphate reductoisomerase: ispC (MKD32_13685).
Step 3: 2-C-Methyl-D-erythritol 4-phosphate <=> 4-(Cytidine 5'-diphospho)-2-C-methyl-D-erythritol. 2-C-Methyl-D-erythritol 4-phosphate + CTP <=> 4-(Cytidine 5'-diphospho)-2-C-methyl-D-erythritol + Diphosphate (R05633, EC 2.7.7.60). Catalysed by 2-C-methyl-D-erythritol 4-phosphate cytidylyltransferase: ispD (MKD32_05560).
Step 4: 4-(Cytidine 5'-diphospho)-2-C-methyl-D-erythritol <=> 2-Phospho-4-(cytidine 5'-diphospho)-2-C-methyl-D-erythritol. 4-(Cytidine 5'-diphospho)-2-C-methyl-D-erythritol + ATP <=> 2-Phospho-4-(cytidine 5'-diphospho)-2-C-methyl-D-erythritol + ADP (R05634, EC 2.7.1.148). Catalysed by 4-diphosphocytidyl-2-C-methyl-D-erythritol kinase: ispE (MKD32_04035).
Step 5: 2-Phospho-4-(cytidine 5'-diphospho)-2-C-methyl-D-erythritol <=> 2-C-Methyl-D-erythritol 2,4-cyclodiphosphate. 2-Phospho-4-(cytidine 5'-diphospho)-2-C-methyl-D-erythritol <=> 2-C-Methyl-D-erythritol 2,4-cyclodiphosphate + CMP (R05637, EC 4.6.1.12). Catalysed by 2-C-methyl-D-erythritol 2,4-cyclodiphosphate synthase: ispF (MKD32_05565).
Step 6: 2-C-Methyl-D-erythritol 2,4-cyclodiphosphate <=> 1-Hydroxy-2-methyl-2-butenyl 4-diphosphate. 2-C-Methyl-D-erythritol 2,4-cyclodiphosphate + 2 Reduced ferredoxin <=> 1-Hydroxy-2-methyl-2-butenyl 4-diphosphate + H2O + 2 Oxidized ferredoxin (R08689, EC 1.17.7.1). Catalysed by (E)-4-hydroxy-3-methylbut-2-enyl-diphosphate synthase: ispG (MKD32_06385). Alternatively: 1-Hydroxy-2-methyl-2-butenyl 4-diphosphate + H2O + Oxidized flavodoxin <=> 2-C-Methyl-D-erythritol 2,4-cyclodiphosphate + Reduced flavodoxin (R10859, EC 1.17.7.3). Catalysed by (E)-4-hydroxy-3-methylbut-2-enyl-diphosphate synthase: ispG.
Step 7: 1-Hydroxy-2-methyl-2-butenyl 4-diphosphate <=> Isopentenyl diphosphate. 1-Hydroxy-2-methyl-2-butenyl 4-diphosphate + 2 Reduced ferredoxin + 2 H+ <=> Isopentenyl diphosphate + 2 Oxidized ferredoxin + H2O (R05884, EC 1.17.7.4). Catalysed by 4-hydroxy-3-methylbut-2-en-1-yl diphosphate reductase: ispH (MKD32_05225).
Step 8: Isopentenyl diphosphate <=> Dimethylallyl diphosphate. Reaction R01123. No gene is listed for this step.

Pimeloyl-ACP biosynthesis, BioC-BioH pathway, malonyl-ACP => pimeloyl-ACP (module M00572, partly present)
Step 1: Malonyl-[acyl-carrier protein] <=> Malonyl-[acp] methyl ester. S-Adenosyl-L-methionine + Malonyl-[acyl-carrier protein] <=> S-Adenosyl-L-homocysteine + Malonyl-[acp] methyl ester (R09543, EC 2.1.1.197). Catalysed by malonyl-CoA O-methyltransferase: bioC (MKD32_08640).
Step 2: Malonyl-[acp] methyl ester <=> 3-Ketoglutaryl-[acp] methyl ester. Malonyl-[acp] methyl ester + Malonyl-[acyl-carrier protein] <=> 3-Ketoglutaryl-[acp] methyl ester + CO2 + Acyl-carrier protein (R10115, EC 2.3.1.179, 2.3.1.41). Catalysed by 3-oxoacyl-[acyl-carrier-protein] synthase I: MKD32_01865, fabB; 3-oxoacyl-[acyl-carrier-protein] synthase II: MKD32_01850, fabF.
Step 3: 3-Ketoglutaryl-[acp] methyl ester <=> 3-Hydroxyglutaryl-[acp] methyl ester. 3-Ketoglutaryl-[acp] methyl ester + NADPH + H+ <=> 3-Hydroxyglutaryl-[acp] methyl ester + NADP+ (R10116, EC 1.1.1.100). Catalysed by 3-oxoacyl-[acyl-carrier protein] reductase: MKD32_01855, MKD32_06535, MKD32_06910, fabG, MKD32_13470.
Step 4: 3-Hydroxyglutaryl-[acp] methyl ester <=> Enoylglutaryl-[acp] methyl ester. 3-Hydroxyglutaryl-[acp] methyl ester <=> Enoylglutaryl-[acp] methyl ester + H2O (R10117, EC 4.2.1.59). Catalysed by 3-hydroxyacyl-[acyl-carrier-protein] dehydratase: fabZ.
Step 5: Enoylglutaryl-[acp] methyl ester <=> Glutaryl-[acp] methyl ester. Reaction R10118. No gene is listed for this step.
Step 6: Glutaryl-[acp] methyl ester <=> 3-Ketopimeloyl-[acp] methyl ester. Glutaryl-[acp] methyl ester + Malonyl-[acyl-carrier protein] <=> 3-Ketopimeloyl-[acp] methyl ester + CO2 + Acyl-carrier protein (R10119, EC 2.3.1.179, 2.3.1.41). Catalysed by 3-oxoacyl-[acyl-carrier-protein] synthase I: MKD32_01865, fabB; 3-oxoacyl-[acyl-carrier-protein] synthase II: MKD32_01850, fabF.
Step 7: 3-Ketopimeloyl-[acp] methyl ester <=> 3-Hydroxypimeloyl-[acp] methyl ester. 3-Ketopimeloyl-[acp] methyl ester + NADPH + H+ <=> 3-Hydroxypimeloyl-[acp] methyl ester + NADP+ (R10120, EC 1.1.1.100). Catalysed by 3-oxoacyl-[acyl-carrier protein] reductase: MKD32_01855, MKD32_06535, MKD32_06910, fabG, MKD32_13470.
Step 8: 3-Hydroxypimeloyl-[acp] methyl ester <=> Enoylpimeloyl-[acp] methyl ester. 3-Hydroxypimeloyl-[acp] methyl ester <=> Enoylpimeloyl-[acp] methyl ester + H2O (R10121, EC 4.2.1.59). Catalysed by 3-hydroxyacyl-[acyl-carrier-protein] dehydratase: fabZ.
Step 9: Enoylpimeloyl-[acp] methyl ester <=> Pimeloyl-[acyl-carrier protein] methyl ester. Reaction R10122. No gene is listed for this step.
Step 10: Pimeloyl-[acyl-carrier protein] methyl ester <=> Pimeloyl-[acyl-carrier protein]. Pimeloyl-[acyl-carrier protein] methyl ester + H2O <=> Pimeloyl-[acyl-carrier protein] + Methanol (R09725, EC 3.1.1.85). Catalysed by pimeloyl-[acyl-carrier protein] methyl ester esterase: bioH (MKD32_19870).

Formaldehyde assimilation, serine pathway (module M00346, partly present)
Step 1: Glycine <=> L-Serine. Reaction R00945 (MKD32_05455), as in step 1 of module M00140.
Step 2: L-Serine <=> Hydroxypyruvate. L-Serine + Glyoxylate <=> Hydroxypyruvate + Glycine (R00588, EC 2.6.1.45). Catalysed by alanine-glyoxylate transaminase / serine-glyoxylate transaminase / serine-pyruvate transaminase: MKD32_02005.
Step 3: Hydroxypyruvate <=> D-Glycerate. D-Glycerate + NAD+ <=> Hydroxypyruvate + NADH + H+ (R01388, EC 1.1.1.29). Catalysed by glycerate dehydrogenase: MKD32_04855.
Step 4: D-Glycerate <=> 2-Phospho-D-glycerate. D-Glycerate + ATP <=> 2-Phospho-D-glycerate + ADP (R08572, EC 2.7.1.165). Catalysed by glycerate 2-kinase: MKD32_13100.
Step 5: 2-Phospho-D-glycerate <=> Phosphoenolpyruvate. Reaction R00658 (eno), as in step 2 of module M00003.
Step 6: Phosphoenolpyruvate <=> Oxaloacetate. Reaction R00345 (ppc), as in step 3 of module M00173.
Step 7: Oxaloacetate <=> (S)-Malate. Reaction R00342 (mdh), as in step 10 of module M00009.
Step 8: (S)-Malate <=> L-Malyl-CoA. Reaction R01256. No gene is listed for this step.
Step 9: L-Malyl-CoA <=> Glyoxylate. Reaction R00473. No gene is listed for this step.
Step 10: Glyoxylate <=> Glycine. Reaction R00588 (MKD32_02005), as in step 2 of module M00346.

Methionine salvage pathway (module M00034, partly present)
Step 1: L-Methionine <=> S-Adenosyl-L-methionine. Orthophosphate + Diphosphate + S-Adenosyl-L-methionine <=> ATP + L-Methionine + H2O (R00177, EC 2.5.1.6). Catalysed by S-adenosylmethionine synthetase: metK (MKD32_16730).
Step 2: S-Adenosyl-L-methionine <=> S-Adenosylmethioninamine. S-Adenosyl-L-methionine + H+ <=> S-Adenosylmethioninamine + CO2 (R00178, EC 4.1.1.50). Catalysed by S-adenosylmethionine decarboxylase: MKD32_12565.
Step 3: S-Adenosylmethioninamine <=> 5'-Methylthioadenosine. S-Adenosylmethioninamine + Putrescine <=> 5'-Methylthioadenosine + Spermidine (R01920, EC 2.5.1.16). Catalysed by spermidine synthase: MKD32_04365.
Step 4: 5'-Methylthioadenosine <=> 5-Methylthio-D-ribose. 5'-Methylthioadenosine + H2O <=> Adenine + 5-Methylthio-D-ribose (R01401, EC 3.2.2.9). Catalysed by adenosylhomocysteine nucleosidase: MKD32_14965.
Step 5: 5-Methylthio-D-ribose <=> S-Methyl-5-thio-D-ribose 1-phosphate. Reaction R04143. No gene is listed for this step.
  Alternative to steps 4-5: 5'-Methylthioadenosine <=> S-Methyl-5-thio-D-ribose 1-phosphate. 5'-Methylthioadenosine + Orthophosphate <=> Adenine + S-Methyl-5-thio-D-ribose 1-phosphate (R01402, EC 2.4.2.28). Catalysed by purine-nucleoside/S-methyl-5'-thioadenosine phosphorylase / adenosine deaminase: pgeF (MKD32_05030).
Step 6: S-Methyl-5-thio-D-ribose 1-phosphate <=> S-Methyl-5-thio-D-ribulose 1-phosphate. Reaction R04420. No gene is listed for this step.
Step 7: S-Methyl-5-thio-D-ribulose 1-phosphate <=> 2,3-Diketo-5-methylthiopentyl-1-phosphate. Reaction R07392. No gene is listed for this step.
Step 8: 2,3-Diketo-5-methylthiopentyl-1-phosphate <=> 2-Hydroxy-3-keto-5-methylthiopentenyl-1-phosphate. Reaction R07393. No gene is listed for this step.
Step 9: 2-Hydroxy-3-keto-5-methylthiopentenyl-1-phosphate <=> 1,2-Dihydroxy-5-(methylthio)pent-1-en-3-one. Reaction R07394. No gene is listed for this step.
  Alternative to steps 8-9: 2,3-Diketo-5-methylthiopentyl-1-phosphate <=> 1,2-Dihydroxy-5-(methylthio)pent-1-en-3-one. 2,3-Diketo-5-methylthiopentyl-1-phosphate + H2O <=> 1,2-Dihydroxy-5-(methylthio)pent-1-en-3-one + Orthophosphate (R07395, EC 3.1.3.77). Catalysed by enolase-phosphatase E1: mtnC (MKD32_00475).
Step 10: 1,2-Dihydroxy-5-(methylthio)pent-1-en-3-one <=> 4-Methylthio-2-oxobutanoic acid. Reaction R07364. No gene is listed for this step.
Step 11: 4-Methylthio-2-oxobutanoic acid <=> L-Methionine. 4-Methylthio-2-oxobutanoic acid + L-Glutamate <=> L-Methionine + 2-Oxoglutarate (R07396, EC 2.6.1.57). Catalysed by aromatic-amino-acid transaminase: MKD32_10370.

Photorespiration (module M00532, partly present)
Step 1: D-Ribulose 1,5-bisphosphate <=> 2-Phosphoglycolate + 3-Phospho-D-glycerate. Reaction R03140. No gene is listed for this step.
Step 2: 2-Phosphoglycolate <=> Glycolate. 2-Phosphoglycolate + H2O <=> Glycolate + Orthophosphate (R01334, EC 3.1.3.18). Catalysed by phosphoglycolate phosphatase: MKD32_01385, MKD32_08390.
Step 3: Glycolate + Oxygen <=> Glyoxylate + Hydrogen peroxide. Reaction R00475. No gene is listed for this step.
Step 4: Hydrogen peroxide => Oxygen. 2 Hydrogen peroxide <=> Oxygen + 2 H2O (R00009, EC 1.11.1.6). Catalysed by catalase: katB (MKD32_04720), MKD32_13090.
Step 5: From the product of step 3: Glyoxylate + L-Glutamate <=> 2-Oxoglutarate + Glycine. Glycine + 2-Oxoglutarate <=> Glyoxylate + L-Glutamate (R00372, EC 2.6.1.44). Catalysed by alanine-glyoxylate transaminase / serine-glyoxylate transaminase / serine-pyruvate transaminase: MKD32_02005.
  Alternative to step 5: Glyoxylate <=> Glycine. L-Alanine + Glyoxylate <=> Pyruvate + Glycine (R00369, EC 2.6.1.44). Catalysed by alanine-glyoxylate transaminase / serine-glyoxylate transaminase / serine-pyruvate transaminase: MKD32_02005.
